Cardiolipin Biosynthesis CL(14:1(9Z)/16:1(11Z)/18:0/24:1(11Z)) (PW011139)

Organism: Saccharomyces cerevisiae S288C
Source: YMDB

Proteins:
Probable 1-acyl-sn-glycerol-3-phosphate acyltransferase (SLC1, YDL052C, P33333); Glycerol-3-phosphate O-acyltransferase 1 (GPT1, YBL011W, P32784); Glycerol-3-phosphate O-acyltransferase 2 (GPT2, YKR067W, P36148); Lysophospholipid acyltransferase (ALE1, YOR175C, Q08548); CDP-diacylglycerol--glycerol-3-phosphate 3-phosphatidyltransferase (PGS1, YCL004W, P25578); Phosphatidate cytidylyltransferase (CDS1, YBR029C, P38221); Cardiolipin synthase (CRD1, YDL142C, Q07560); Lipase 5 (TGL5, YOR081C, Q12043); Lipase 4 (TGL4, YKR089C, P36165); Phosphatidylglycerophosphatase GEP4, mitochondrial (GEP4, YHR100C, P38812); Taz1p (N1NWI7); Cld1p (N1P9W4); Mitochondrial distribution and morphology protein 35 (MDM35, YKL053C-A, O60200); Mitochondrial distribution and morphology protein 10 (MDM10, YAL010C, P18409); Maintenance of mitochondrial morphology protein 1 (MMM1, YLL006W, P41800); Mitochondrial distribution and morphology protein 34 (MDM34, YGL219C, P53083); Phosphatidate cytidylyltransferase, mitochondrial (TAM41, YGR046W, P53230); Protein UPS1, mitochondrial (UPS1, YLR193C, Q05776); Lysophosphatidic acid:oleoyl-CoA acyltransferase 1 (LOA1, YPR139C, Q06508); Mitochondrial distribution and morphology protein 12 (MDM12, YOL009C, Q92328)

Metabolites:
Coenzyme A; Glycerol 3-phosphate; Pyrophosphate; LPA(16:0/0:0); Cytidine triphosphate; Palmityl-CoA; Dihydroxyacetone phosphate; Cytidine monophosphate; NADPH; NADP; hexadec-2-enoyl-CoA; palmitoyl-CoA; hydron; water; phosphate; PA(16:0/16:1(9Z)); CL(14:1(9Z)/16:1(11Z)/18:0/24:1(11Z)); 1-MLCL(0:0/16:0/16:0/16:0); 2-MLCL(16:0/16:0/16:0/0:0); CDP-DG(14:1(9Z)/16:1(11Z)); CDP-DG(18:0/24:1(11Z)); PA(14:1(9Z)/16:1(11Z)); PGP(14:1(9Z)/16:1(11Z)); PG(14:1(9Z)/16:1(11Z)); Glycerone phosphate

Reactions of these enzymes among the pathway's metabolites:
1. PA(14:1(9Z)/16:1(11Z)) + Hydrogen Ion + Cytidine triphosphate => Pyrophosphate + CDP-DG(14:1(9Z)/16:1(11Z)); enzyme: Phosphatidate cytidylyltransferase (CDS1), Phosphatidate cytidylyltransferase, mitochondrial (TAM41)
2. CDP-DG(14:1(9Z)/16:1(11Z)) + Glycerol 3-phosphate => PGP(14:1(9Z)/16:1(11Z)) + Hydrogen Ion + Cytidine monophosphate; enzyme: CDP-diacylglycerol--glycerol-3-phosphate 3-phosphatidyltransferase (PGS1)
3. PGP(14:1(9Z)/16:1(11Z)) + Water => Phosphate + PG(14:1(9Z)/16:1(11Z)); enzyme: Phosphatidylglycerophosphatase GEP4, mitochondrial (GEP4)
4. PG(14:1(9Z)/16:1(11Z)) + CDP-DG(18:0/24:1(11Z)) => Cytidine monophosphate + Hydrogen Ion + CL(14:1(9Z)/16:1(11Z)/18:0/24:1(11Z)); enzyme: Cardiolipin synthase (CRD1)
5. CL(14:1(9Z)/16:1(11Z)/18:0/24:1(11Z)) => 1-MLCL(0:0/16:0/16:0/16:0); enzyme: Cld1p (N1P9W4)
6. 2-MLCL(16:0/16:0/16:0/0:0) => CL(14:1(9Z)/16:1(11Z)/18:0/24:1(11Z)); enzyme: Taz1p (N1NWI7)